817.86 (emmamglass/PATHGENN): Glycerolipid metabolism
Organism: Bacteroides fragilis
5 reactions and 16 genes.
The model file names no subsystems; reactions are grouped by the subsystem or pathway that their identifiers have in BiGG, VMH, KEGG or MetaCyc, so a group may be only a fragment of its pathway.
Identifiers like pjd:Pjdr2_5894 are KEGG genes, often of other species, which seem to stand in for this genome's matching genes.

reaction | equation | compartment | EC | gene rule | PMID
rxn06850_c: Phosphatidylglycerol:Membrane-Derived-Oligosaccharide-D-Glucose Glycerophosphotransferase | Phosphatidylglycerol + Diglucosyl-diacylglycerol ⇌ Glycerophosphoglycoglycerolipid + 1,2-Diacyl-sn-glycerol | cytosol | 2.7.8.20 | pjd:Pjdr2_5894 or cchv:BTM20_01760 | -
rxn06219_c: UDPglucose:1,2-diacylglycerol 3-D-glucosyltransferase | UDP-glucose + 1,2-Diacyl-sn-glycerol ⇌ Glcbeta1->3acyl2Gro + UDP | cytosol | 2.4.1.157, 2.4.1.336 | ocy:OSSY52_22400 or fib:A6C57_07325 or gob:Gobs_4704 or sli:Slin_3861 or mpz:Marpi_0366 | -
rxn06139_c: ATP:1,2-diacylglycerol 3-phosphotransferase | ATP + 1,2-Diacyl-sn-glycerol ⇌ ADP + H+ + 1,2-diacyl-sn-glycerol 3-phosphate | cytosol | 2.7.1.107 | bfb:VU15_10480 or bfr:BF2165 or bfb:VU15_04370 | -
rxn32139_c: D-Glyceraldehyde:Nad+ Oxidoreductase | D-Glyceraldehyde + H2O + NAD → Glycerate + NADH + 2 H+ | cytosol | 1.2.1.3 | sld:T261_0279 | -
rxn15469_c: Digalactosyl-diacylglycerol galactohydrolase | 2,3-Di-O-acyl-1-O-(6-O-alpha-D-galactosyl-beta-D-galactosyl)-D- glycerol + H2O ⇌ MGDG + alpha-D-Galactose | cytosol | 3.2.1.22 | bfs:BF9343_0230 or sphn:BV902_06600 or bfs:BF9343_0475 or bfs:BF9343_4081 or bfs:BF9343_1347 | -

Genes: pjd:Pjdr2_5894, cchv:BTM20_01760, sld:T261_0279, ocy:OSSY52_22400, fib:A6C57_07325, gob:Gobs_4704, sli:Slin_3861, mpz:Marpi_0366, bfs:BF9343_0230, sphn:BV902_06600, bfs:BF9343_0475, bfs:BF9343_4081, bfs:BF9343_1347, bfb:VU15_10480, bfr:BF2165, bfb:VU15_04370